AGORA2 Helicobacter pylori Aklavik86: CoA synthesis
Organism: Helicobacter pylori Aklavik86
11 reactions and 10 genes.
Reactions are grouped by the subsystem they have in other AGORA2 strains.

reaction | equation | compartment | EC | gene rule | PMID
acyl-carrier protein synthase | apoprotein + CoA => acyl carrier protein + H+ + adenosine 3,5-bismonophosphate(4-) | cytoplasm | 2.7.8.7 | HPAKL86_RS04260 | -
3-methyl-2-oxobutanoate hydroxymethyltransferase | 3-methyl-2-oxobutanoate + H2O + 5,10-Methylenetetrahydrofolate => 2-Dehydropantoate + 5,6,7,8-Tetrahydrofolate | cytoplasm | 2.1.2.11 | 1055532.3.623.peg | -
2 dehydropantoate 2 reductase | 2-Dehydropantoate + H+ + NADPH <=> NADP+ + (R)-Pantoate | cytoplasm | 1.1.1.169 | WP_015087089.1 or HPAKL86_RS03600 | -
pantothenate synthase | beta-alanine + ATP + (R)-Pantoate => AMP + H+ + (R)-Pantothenate + Diphosphate | cytoplasm | 6.3.2.1 | 1055532.3.6.peg | -
Pantothenate Kinase | ATP + (R)-Pantothenate => D-4-Phosphopantothenate + ADP + H+ | cytoplasm | 2.7.1.33 | 1055532.3.566_9.peg | -
Phosphopantothenate-Cysteine Ligase | D-4-Phosphopantothenate + ATP + L-cysteine => N-((R)-4-Phosphopantothenoyl)-L-cysteine + AMP + H+ + Diphosphate | cytoplasm | 6.3.2.-, 6.3.2.5 | HPAKL86_RS02910 | -
Phosphopantothenoylcysteine Decarboxylase | N-((R)-4-Phosphopantothenoyl)-L-cysteine + H+ => CO2 + Pantetheine 4-phosphate | cytoplasm | 4.1.1.36 | 1055532.3.587.peg | -
Phosphopantetheine Adenylyltransferase (Ec 2.7.7.3) | ATP + H+ + Pantetheine 4-phosphate => Dephospho-CoA + Diphosphate | cytoplasm | - | 1055532.3.117_15.peg | -
Dephospho Coenzyme A Kinase | ATP + Dephospho-CoA => ADP + CoA + H+ | cytoplasm | 2.7.1.24 | 1055532.3.596_12.peg | -
ATP:Pantothenate 4-Phosphotransferase | ATP + pantetheine <=> ADP + H+ + Pantetheine 4-phosphate | cytoplasm | 2.7.1.33 | 1055532.3.566_9.peg | -
(R)-4-Phosphopantothenate:L-Cysteine Ligase Ec:6.3.2.5 | D-4-Phosphopantothenate + CTP + L-cysteine => N-((R)-4-Phosphopantothenoyl)-L-cysteine + CMP + H+ + Diphosphate | cytoplasm | 6.3.2.5 | 1055532.3.587.peg | -

Genes: HPAKL86_RS04260, 1055532.3.596_12.peg, WP_015087089.1, HPAKL86_RS03600, 1055532.3.623.peg, 1055532.3.6.peg, 1055532.3.566_9.peg, 1055532.3.587.peg, HPAKL86_RS02910, 1055532.3.117_15.peg